SRR9220580.asm1 (Gibbons-Lab/2021_microbiome_course_data): Vitamins and Cofactor Biosynthesis
Organism: an organism or community that the file does not name
8 reactions and 6 genes.
The model file names no subsystems; reactions are grouped by the subsystem or pathway that their identifiers have in BiGG, VMH, KEGG or MetaCyc, so a group may be only a fragment of its pathway.

1. Adenosylcobinamide-phosphate synthase (ADCPS1), EC 6.3.1.10
   Adenosyl-cobyric acid + 1-Aminopropan-2-ol + ATP → Adenosyl cobinamide + ADP + H+ + Phosphate  (cytosol)
   Genes: k141_718_301

2. Adenosylcobinamide-phosphate synthase (ADCPS2), EC 6.3.1.10
   Adenosyl-cobyric acid + D-1-Aminopropan-2-ol O-phosphate + ATP → Adenosyl cobinamide phosphate + ADP + H+ + Phosphate  (cytosol)
   Genes: k141_718_286 or k141_718_301

3. Hydroxymethylpyrimidine kinase (CTP) (HMPK2)
   4-Amino-5-hydroxymethyl-2-methylpyrimidine + CTP → 4-Amino-2-methyl-5-phosphomethylpyrimidine + CDP + H+  (cytosol)
   Genes: k141_718_419

4. Hydroxymethylpyrimidine kinase (UTP) (HMPK3)
   4-Amino-5-hydroxymethyl-2-methylpyrimidine + UTP → 4-Amino-2-methyl-5-phosphomethylpyrimidine + H+ + UDP  (cytosol)
   Genes: k141_718_419

5. Hydroxymethylpyrimidine kinase (GTP) (HMPK4)
   4-Amino-5-hydroxymethyl-2-methylpyrimidine + GTP → 4-Amino-2-methyl-5-phosphomethylpyrimidine + GDP + H+  (cytosol)
   Genes: k141_718_419

6. 5,10-methylenetetrahydrofolate reductase (FADH2) (MTHFR), EC 1.7.99.5
   FADH2 + H+ + 5,10-Methylenetetrahydrofolate → 5-Methyltetrahydrofolate + FAD  (cytosol)
   Genes: k141_372_315

7. Phosphopantothenate-cysteine ligase (PPNCL), EC 6.3.2.5
   D-4'-Phosphopantothenate + CTP + L-Cysteine → N-((R)-4-Phosphopantothenoyl)-L-cysteine + CDP + H+ + Phosphate  (cytosol)
   Genes: k141_306_83

8. Protoporphyrinogen oxidase (anaerobic, menaquinone) (PPPGO2)
   3 Menaquinone 8 + Protoporphyrinogen IX → 3 Menaquinol 8 + Protoporphyrin  (cytosol)
   Genes: k141_224_82

Genes: k141_718_301, k141_718_286, k141_718_419, k141_372_315, k141_306_83, k141_224_82